output (mishakula-group/BioEMMA_article): adenosylcobalamin salvage from cobalamin
Organism: an organism or community that the file does not name
5 reactions and 1 gene.

reaction | equation | compartment | EC | gene rule | PMID
ATP:cobinamide Cobeta-adenosyltransferase | ATP + Cobinamide <-> Triphosphate + Adenosyl cobinamide | cytosol | 2.5.1.17 | BJKHBEAE_02933 | -
ATP:cob(I)yrinic acid-a,c-diamide Cobeta-adenosyltransferase | ATP + Cob(I)yrinate diamide <-> Triphosphate + Adenosyl cobyrinate diamide | cytosol | 2.5.1.17 | BJKHBEAE_02933 | -
ATP:cob(I)alamin Co-beta-adenosyltransferase | ATP + Cbl <-> Triphosphate + Calomide | cytosol | 2.5.1.17 | BJKHBEAE_02933 | -
cob(I)alamin adenosyltransferase | H2O + ATP + Cbl -> PPi + Phosphate + H+ + Calomide | cytosol | 2.5.1.17 | BJKHBEAE_02933 | -
cob(II)yrinic acid-a,c-diamide:FMN oxidoreductase | FMNH2 + 2 Cob(II)yrinate diamide <-> 3 H+ + FMN + 2 Cob(I)yrinate diamide | cytosol | 2.5.1.17 | BJKHBEAE_02933 | -